Path2Models BMID000000141925: Pentose phosphate pathway
Organism: Caulobacter segnis (strain ATCC 21756 / DSM 7131 / JCM 7823 / NBRC 15250 / LMG 17158 / TK0059)
24 reactions and 41 genes.
The model assigns no subsystems; reactions are grouped by the KEGG pathway of their KEGG reaction, so a group may be only a fragment of its pathway. Arrows are two-way because the pipeline did not curate directions.

1. D-fructose-1,6-bisphosphate D-glyceraldehyde-3-phosphate-lyase (glycerone-phosphate-forming), EC 4.1.2.13
   D-fructofuranose 1,6-bisphosphate(4-) <-> D-glyceraldehyde 3-phosphate + glycerone phosphate  (intracellular)
   Genes: Cseg_0668 or MetaCyc_GHVG_678_MONOMER
   KEGG R01068, R01070

2. 2-dehydro-3-deoxy-D-gluconate-6-phosphate D-glyceraldehyde-3-phosphate-lyase, EC 4.1.2.-, 4.1.2.14
   pyruvate + D-glyceraldehyde 3-phosphate <-> 2-dehydro-3-deoxy-6-phosphonato-D-gluconate(3-)  (intracellular)
   Genes: Cseg_1555 or MetaCyc_GHVG_1578_MONOMER
   KEGG R05605

3. ATP:2-dehydro-3-deoxy-D-gluconate 6-phosphotransferase, EC 2.7.1.45
   H(+) + 2-dehydro-3-deoxy-6-phosphonato-D-gluconate(3-) + ADP <-> ATP + 2-dehydro-3-deoxy-D-gluconate  (intracellular)
   Genes: Cseg_1556
   KEGG R01541

4. 6-Phospho-D-gluconate hydro-lyase(2-dehydro-3-deoxy-6-phospho-D-gluconate-forming), EC 4.2.1.12
   H2O + 2-dehydro-3-deoxy-6-phosphonato-D-gluconate(3-) <-> 6-phosphonatooxy-D-gluconate  (intracellular)
   Genes: Cseg_1375 or MetaCyc_GHVG_1397_MONOMER
   KEGG R02036

5. 6-Phospho-D-glucono-1,5-lactone lactonohydrolase, EC 3.1.1.31
   H2O + 6-O-phosphono-D-glucono-1,5-lactone <-> H(+) + 6-phosphonatooxy-D-gluconate  (intracellular)
   Genes: Cseg_1374 or MetaCyc_GHVG_1396_MONOMER
   KEGG R02035

6. ATP:D-Gluconate 6-phosphotransferase, EC 2.7.1.12
   H(+) + 6-phosphonatooxy-D-gluconate + ADP <-> ATP + D-gluconate  (intracellular)
   Genes: Cseg_1860 or MetaCyc_GHVG_1890_MONOMER
   KEGG R01737

7. D-Glucono-1,5-lactone lactonohydrolase, EC 3.1.1.17
   H2O + D-glucono-1,5-lactone <-> H(+) + D-gluconate  (intracellular)
   Genes: Cseg_1291 or Cseg_2660 or MetaCyc_GHVG_2697_MONOMER
   KEGG R01519

8. 6-phospho-D-gluconate:NADP+ 2-oxidoreductase (decarboxylating), EC 1.1.1.-, 1.1.1.44
   CO(2) + D-ribulose 5-phosphate(2-) + NADPH <-> 6-phosphonatooxy-D-gluconate + NADP(+)  (intracellular)
   Genes: MetaCyc_GHVG_614_MONOMER or MetaCyc_GHVG_2666_MONOMER
   KEGG R01528

9. D-glucose-6-phosphate:NADP+ 1-oxidoreductase, EC 1.1.1.49
   H(+) + 6-O-phosphono-D-glucono-1,5-lactone + NADPH <-> NADP(+) + beta-D-glucose 6-phosphate(2-)  (intracellular)
   Genes: Cseg_1373 or MetaCyc_GHVG_1395_MONOMER
   KEGG R00835, R02736

10. alpha-D-Glucose 6-phosphate ketol-isomerase, EC 5.1.3.15, 5.3.1.9
   alpha-D-glucose 6-phosphate(2-) <-> beta-D-glucose 6-phosphate(2-)  (intracellular)
   Genes: Cseg_3932
   KEGG R02739

11. Sedoheptulose-7-phosphate:D-glyceraldehyde-3-phosphate glycolaldehyde transferase, EC 2.2.1.1
   sedoheptulose 7-phosphate(2-) + D-glyceraldehyde 3-phosphate <-> D-xylulose 5-phosphate(2-) + D-ribose 5-phosphate  (intracellular)
   Genes: Cseg_4106 or MetaCyc_GHVG_4164_MONOMER
   KEGG R01641

12. ATP:D-ribose-5-phosphate diphosphotransferase, EC 2.7.6.1
   H(+) + AMP + 5-phosphoribosyl diphosphate <-> ATP + D-ribose 5-phosphate  (intracellular)
   Genes: Cseg_0554 or MetaCyc_GHVG_565_MONOMER
   KEGG R01049

13. ATP:D-ribose 5-phosphotransferase, EC 2.7.1.15
   H(+) + ADP + D-ribose 5-phosphate <-> ATP + beta-D-ribose  (intracellular)
   Genes: Cseg_2383 or Cseg_3344
   KEGG R01051

14. D-ribose-5-phosphate aldose-ketose-isomerase, EC 5.3.1.20, 5.3.1.6
   D-ribulose 5-phosphate(2-) <-> D-ribose 5-phosphate  (intracellular)
   Genes: Cseg_2952 or MetaCyc_GHVG_2995_MONOMER
   KEGG R01056

15. D-Ribose 1,5-phosphomutase, EC 5.4.2.2, 5.4.2.7
   alpha-D-ribose 1-phosphate(2-) <-> D-ribose 5-phosphate  (intracellular)
   Genes: Cseg_0080 or Cseg_2915
   KEGG R01057

16. D-Ribulose-5-phosphate 3-epimerase, EC 5.1.3.1
   D-xylulose 5-phosphate(2-) <-> D-ribulose 5-phosphate(2-)  (intracellular)
   Genes: Cseg_0099 or MetaCyc_GHVG_100_MONOMER
   KEGG R01529

17. D-Fructose 6-phosphate:D-glyceraldehyde-3-phosphate glycolaldehyde transferase, EC 2.2.1.1
   D-xylulose 5-phosphate(2-) + D-erythrose 4-phosphate(2-) <-> D-glyceraldehyde 3-phosphate + beta-D-fructofuranose 6-phosphate(2-)  (intracellular)
   Genes: Cseg_4106 or MetaCyc_GHVG_4164_MONOMER
   KEGG R01067, R01830

18. sedoheptulose-7-phosphate:D-glyceraldehyde-3-phosphate glyceronetransferase, EC 2.2.1.2
   D-erythrose 4-phosphate(2-) + beta-D-fructofuranose 6-phosphate(2-) <-> sedoheptulose 7-phosphate(2-) + D-glyceraldehyde 3-phosphate  (intracellular)
   Genes: Cseg_1873 or Cseg_4100 or MetaCyc_GHVG_1903_MONOMER or MetaCyc_GHVG_4158_MONOMER
   KEGG R01827, R08575

19. D-Fructose-1,6-bisphosphate 1-phosphohydrolase, EC 3.1.3.11
   H2O + D-fructofuranose 1,6-bisphosphate(4-) <-> beta-D-fructofuranose 6-phosphate(2-) + phosphate  (intracellular)
   Genes: Cseg_1684 or Cseg_1685 or MetaCyc_GHVG_1710_MONOMER or MetaCyc_GHVG_1711_MONOMER
   KEGG R00762, R04780

20. alpha-D-Glucose 6-phosphate ketol-isomerase, EC 5.3.1.9
   beta-D-fructofuranose 6-phosphate(2-) <-> alpha-D-glucose 6-phosphate(2-)  (intracellular)
   Genes: Cseg_3932 or MetaCyc_GHVG_3987_MONOMER
   KEGG R02740

21. ATP:D-fructose-6-phosphate 1-phosphotransferase, EC 2.7.1.11
   H(+) + D-fructofuranose 1,6-bisphosphate(4-) + ADP <-> ATP + beta-D-fructofuranose 6-phosphate(2-)  (intracellular)
   Genes: Cseg_1684 or Cseg_1685
   KEGG R00756, R04779

22. ADP:D-fructose-6-phosphate 1-phosphotransferase, EC 2.7.1.146
   H(+) + AMP + D-fructofuranose 1,6-bisphosphate(4-) <-> ADP + beta-D-fructofuranose 6-phosphate(2-)  (intracellular)
   Genes: Cseg_1684 or Cseg_1685
   KEGG R05805, R09084

23. R02750, EC 2.7.1.15
   H(+) + 2-deoxy-D-ribofuranose 5-phosphate(2-) + ADP <-> ATP + Deoxyribose  (intracellular)
   Genes: Cseg_2383 or Cseg_3344
   KEGG R02750

24. ATP:(R)-glycerate 2-phosphotransferase, EC 2.7.1.165, 2.7.1.31
   H(+) + 2-phospho-D-glycerate + ADP <-> D-glycerate + ATP  (intracellular)
   Genes: MetaCyc_GHVG_3022_MONOMER
   KEGG R08572